Cardiolipin Biosynthesis CL(i-13:0/16:0/25:0/25:0) (SMP0315453)

Organism: Mus musculus
Category: Metabolite Pathway / Metabolic

Description
Cardiolipin (CL) is an important component of the inner mitochondrial membrane where it constitutes about 20% of the total lipid composition. It is essential for the optimal function of numerous enzymes that are involved in mitochondrial energy metabolism (Wikipedia). Cardiolipin biosynthesis occurs mainly in the mitochondria, but there also exists an alternative synthesis route for CDP-diacylglycerol that takes place in the endoplasmic reticulum. This second route may supplement this pathway. All membrane-localized enzymes are coloured dark green in the image. First, dihydroxyacetone phosphate (or glycerone phosphate) from glycolysis is used by the cytosolic enzyme glycerol-3-phosphate dehydrogenase [NAD(+)] to synthesize sn-glycerol 3-phosphate. Second, the mitochondrial outer membrane enzyme glycerol-3-phosphate acyltransferase esterifies an acyl-group to the sn-1 position of sn-glycerol 3-phosphate to form 1-acyl-sn-glycerol 3-phosphate (lysophosphatidic acid or LPA). Third, the enzyme 1-acyl-sn-glycerol-3-phosphate acyltransferase converts LPA into phosphatidic acid (PA or 1,2-diacyl-sn-glycerol 3-phosphate) by esterifying an acyl-group to the sn-2 position of the glycerol backbone. PA is then transferred to the inner mitochondrial membrane to continue cardiolipin synthesis. Fourth, magnesium-dependent phosphatidate cytidylyltransferase catalyzes the conversion of PA into CDP-diacylglycerol. Fifth, CDP-diacylglycerol--glycerol-3-phosphate 3-phosphatidyltransferase synthesizes phosphatidylglycerophosphate (PGP). Sixth, phosphatidylglycerophosphatase and protein-tyrosine phosphatase dephosphorylates PGP to form phosphatidylglycerol (PG). Last, cardiolipin synthase catalyzes the synthesis of cardiolipin by transferring a phosphatidyl group from a second CDP-diacylglycerol to PG. It requires a divalent metal cation cofactor.

References
PMID 3027100, PMID 3755721, PMID 3015943, PMID 1721057, PMID 16682971, PMID 16141072